A KEGG organism pathway
Organism: Starkeya sp. ORNL1 (Prokaryotes > Bacteria > Alphaproteobacteria > Starkeya)
Projected from a reference pathway through KEGG orthologs, so not all of it need apply to this organism.

## Reaction sequence 1
Step 1: CO2 + D-Ribulose 1,5-bisphosphate => 3-Phospho-D-glycerate. D-Ribulose 1,5-bisphosphate + CO2 + H2O <=> 2 3-Phospho-D-glycerate (R00024, EC 4.1.1.39). Catalysed by ribulose-bisphosphate carboxylase large chain: G3545_09840; ribulose-bisphosphate carboxylase small chain: G3545_09845.
Step 2: 3-Phospho-D-glycerate <=> 3-Phospho-D-glyceroyl phosphate. ATP + 3-Phospho-D-glycerate <=> ADP + 3-Phospho-D-glyceroyl phosphate (R01512, EC 2.7.2.3). Catalysed by phosphoglycerate kinase: G3545_24235.
Step 3: 3-Phospho-D-glyceroyl phosphate <=> D-Glyceraldehyde 3-phosphate. D-Glyceraldehyde 3-phosphate + Orthophosphate + NAD+ <=> 3-Phospho-D-glyceroyl phosphate + NADH + H+ (R01061, EC 1.2.1.12). Catalysed by glyceraldehyde 3-phosphate dehydrogenase (phosphorylating): gap (G3545_24240).
Step 4: D-Glyceraldehyde 3-phosphate <=> Glycerone phosphate (R01015, EC 5.3.1.1). Catalysed by triosephosphate isomerase (TIM): G3545_03645.
Step 5: D-Glyceraldehyde 3-phosphate + Glycerone phosphate <=> D-Fructose 1,6-bisphosphate. D-Fructose 1,6-bisphosphate <=> Glycerone phosphate + D-Glyceraldehyde 3-phosphate (R01068, EC 4.1.2.13). Catalysed by fructose-bisphosphate aldolase, class I: G3545_24230; fructose-bisphosphate aldolase, class II: G3545_09835, G3545_23755.
Step 6: D-Fructose 1,6-bisphosphate => D-Fructose 6-phosphate. D-Fructose 1,6-bisphosphate + H2O <=> D-Fructose 6-phosphate + Orthophosphate (R00762, EC 3.1.3.11). Catalysed by fructose-1,6-bisphosphatase I: G3545_09820; fructose-1,6-bisphosphatase II / sedoheptulose-1,7-bisphosphatase: glpX (G3545_05550).
Step 7: D-Fructose 6-phosphate + D-Glyceraldehyde 3-phosphate <=> D-Erythrose 4-phosphate + D-Xylulose 5-phosphate (R01067, EC 2.2.1.1). Catalysed by transketolase: tkt (G3545_09830), tkt (G3545_24245).
Step 8: D-Erythrose 4-phosphate + Glycerone phosphate => Sedoheptulose 1,7-bisphosphate. Sedoheptulose 1,7-bisphosphate <=> Glycerone phosphate + D-Erythrose 4-phosphate (R01829, EC 4.1.2.13). Catalysed by fructose-bisphosphate aldolase, class I: G3545_24230; fructose-bisphosphate aldolase, class II: G3545_09835, G3545_23755.
Step 9: From the product of step 7: D-Erythrose 4-phosphate + D-Fructose 6-phosphate <=> Sedoheptulose 7-phosphate + D-Glyceraldehyde 3-phosphate. Sedoheptulose 7-phosphate + D-Glyceraldehyde 3-phosphate <=> D-Erythrose 4-phosphate + D-Fructose 6-phosphate (R08575, EC 2.2.1.2). Catalysed by transaldolase: tal (G3545_17030).
Step 10: From the product of step 8: Sedoheptulose 1,7-bisphosphate => Sedoheptulose 7-phosphate. Sedoheptulose 1,7-bisphosphate + H2O <=> Sedoheptulose 7-phosphate + Orthophosphate (R01845, EC 3.1.3.11, 3.1.3.37). Catalysed by fructose-1,6-bisphosphatase II / sedoheptulose-1,7-bisphosphatase: glpX.
Step 11: Sedoheptulose 7-phosphate + D-Glyceraldehyde 3-phosphate <=> D-Ribose 5-phosphate + D-Xylulose 5-phosphate (R01641, EC 2.2.1.1). Catalysed by transketolase: tkt.
Step 12: D-Ribose 5-phosphate <=> D-Ribulose 5-phosphate (R01056, EC 5.3.1.6). Catalysed by ribose 5-phosphate isomerase A: rpiA (G3545_08260); ribose 5-phosphate isomerase B: rpiB (G3545_10895).
Step 13: From the product of step 11: D-Xylulose 5-phosphate <=> D-Ribulose 5-phosphate. D-Ribulose 5-phosphate <=> D-Xylulose 5-phosphate (R01529, EC 5.1.3.1). Catalysed by ribulose-phosphate 3-epimerase: G3545_01170, G3545_09855.
Step 14: D-Ribulose 5-phosphate => D-Ribulose 1,5-bisphosphate. ATP + D-Ribulose 5-phosphate <=> ADP + D-Ribulose 1,5-bisphosphate (R01523, EC 2.7.1.19). Catalysed by phosphoribulokinase: G3545_09825.

## Reaction sequence 2
Step 1: beta-D-Glucose 6-phosphate => D-Glucono-1,5-lactone 6-phosphate. beta-D-Glucose 6-phosphate + NADP+ <=> D-Glucono-1,5-lactone 6-phosphate + NADPH + H+ (R02736, EC 1.1.1.363, 1.1.1.49). Catalysed by glucose-6-phosphate 1-dehydrogenase: zwf (G3545_18855), G3545_25910. Alternatively: beta-D-Glucose 6-phosphate + NAD+ <=> D-Glucono-1,5-lactone 6-phosphate + NADH + H+ (R10907, EC 1.1.1.363). Catalysed by glucose-6-phosphate 1-dehydrogenase: zwf, G3545_25910.
Step 2: D-Glucono-1,5-lactone 6-phosphate => 6-Phospho-D-gluconate. D-Glucono-1,5-lactone 6-phosphate + H2O <=> 6-Phospho-D-gluconate (R02035, EC 3.1.1.31). Catalysed by 6-phosphogluconolactonase: pgl (G3545_18850); 6-phosphogluconolactonase: G3545_19390.
Step 3: 6-Phospho-D-gluconate => D-Ribulose 5-phosphate. 6-Phospho-D-gluconate + NADP+ <=> D-Ribulose 5-phosphate + CO2 + NADPH + H+ (R01528, EC 1.1.1.44). Catalysed by 6-phosphogluconate dehydrogenase: gnd (G3545_25905). Alternatively: 6-Phospho-D-gluconate + NAD+ <=> D-Ribulose 5-phosphate + CO2 + NADH + H+ (R10221, EC 1.1.1.343). Catalysed by 6-phosphogluconate dehydrogenase: gnd.
Step 4: D-Ribulose 5-phosphate <=> D-Xylulose 5-phosphate. Reaction R01529 (G3545_01170, G3545_09855), as in step 13 of reaction sequence 1.
Step 5: From the product of step 3: D-Ribulose 5-phosphate <=> D-Ribose 5-phosphate. Reaction R01056 (rpiA, rpiB), as in step 12 of reaction sequence 1.
Step 6: D-Ribose 5-phosphate + D-Xylulose 5-phosphate <=> Sedoheptulose 7-phosphate + D-Glyceraldehyde 3-phosphate. Reaction R01641 (tkt), as in step 11 of reaction sequence 1.
Step 7: Sedoheptulose 7-phosphate + D-Glyceraldehyde 3-phosphate <=> D-Erythrose 4-phosphate + D-Fructose 6-phosphate. Reaction R08575 (tal), as in step 9 of reaction sequence 1.
Step 8: D-Erythrose 4-phosphate + D-Xylulose 5-phosphate <=> D-Fructose 6-phosphate + D-Glyceraldehyde 3-phosphate. Reaction R01067 (tkt), as in step 7 of reaction sequence 1.
Step 9: D-Fructose 6-phosphate <=> alpha-D-Glucose 6-phosphate. alpha-D-Glucose 6-phosphate <=> D-Fructose 6-phosphate (R13199, EC 5.3.1.9). Catalysed by glucose-6-phosphate isomerase: pgi (G3545_00660).
Step 10: alpha-D-Glucose 6-phosphate <=> beta-D-Glucose 6-phosphate (R02739, EC 5.3.1.9). Catalysed by glucose-6-phosphate isomerase: pgi.

## Reaction sequence 3
Step 1: Acetyl-CoA + Oxaloacetate <=> Citrate. Citrate + CoA <=> Acetyl-CoA + H2O + Oxaloacetate (R00351, EC 2.3.3.1). Catalysed by citrate synthase: gltA (G3545_03715).
Step 2: Citrate => Isocitrate. Citrate <=> cis-Aconitate + H2O (R01325, EC 4.2.1.3). Catalysed by aconitate hydratase: acnA (G3545_07545), acnA (G3545_21475). Then: Isocitrate <=> cis-Aconitate + H2O (R01900, EC 4.2.1.3). Catalysed by aconitate hydratase: acnA. Alternatively: Citrate <=> Isocitrate (R01324, EC 4.2.1.3). Catalysed by aconitate hydratase: acnA.
Step 3: Isocitrate => 2-Oxoglutarate. Isocitrate + NADP+ <=> Oxalosuccinate + NADPH + H+ (R01899, EC 1.1.1.42). Catalysed by isocitrate dehydrogenase: G3545_01080. Then: Oxalosuccinate <=> 2-Oxoglutarate + CO2 (R00268, EC 1.1.1.42). Catalysed by isocitrate dehydrogenase: G3545_01080. Alternatively: Isocitrate + NADP+ <=> 2-Oxoglutarate + CO2 + NADPH + H+ (R00267, EC 1.1.1.42). Catalysed by isocitrate dehydrogenase: G3545_01080. Alternatively: Isocitrate + NAD+ <=> 2-Oxoglutarate + CO2 + NADH + H+ (R00709, EC 1.1.1.41). Catalysed by isocitrate dehydrogenase (NAD+): G3545_13565.
Step 4: 2-Oxoglutarate + Enzyme N6-(lipoyl)lysine => [Dihydrolipoyllysine-residue succinyltransferase] S-succinyldihydrolipoyllysine. 2-Oxoglutarate + Thiamin diphosphate <=> 3-Carboxy-1-hydroxypropyl-ThPP + CO2 (R00621, EC 1.2.4.2). Catalysed by 2-oxoglutarate dehydrogenase E1 component: G3545_22665. Then: 3-Carboxy-1-hydroxypropyl-ThPP + Enzyme N6-(lipoyl)lysine <=> [Dihydrolipoyllysine-residue succinyltransferase] S-succinyldihydrolipoyllysine + Thiamin diphosphate (R03316, EC 1.2.4.2). Catalysed by 2-oxoglutarate dehydrogenase E1 component: G3545_22665. Alternatively: 2-Oxoglutarate + Enzyme N6-(lipoyl)lysine <=> [Dihydrolipoyllysine-residue succinyltransferase] S-succinyldihydrolipoyllysine + CO2 (R01700, EC 1.2.4.2). Catalysed by 2-oxoglutarate dehydrogenase E1 component: G3545_22665.
Step 5: [Dihydrolipoyllysine-residue succinyltransferase] S-succinyldihydrolipoyllysine => Succinyl-CoA + Enzyme N6-(dihydrolipoyl)lysine. Succinyl-CoA + Enzyme N6-(dihydrolipoyl)lysine <=> CoA + [Dihydrolipoyllysine-residue succinyltransferase] S-succinyldihydrolipoyllysine (R02570, EC 2.3.1.61). Catalysed by 2-oxoglutarate dehydrogenase E2 component (dihydrolipoamide succinyltransferase): odhB (G3545_22660).
Step 6: Enzyme N6-(dihydrolipoyl)lysine => Enzyme N6-(lipoyl)lysine. Enzyme N6-(dihydrolipoyl)lysine + NAD+ <=> Enzyme N6-(lipoyl)lysine + NADH + H+ (R07618, EC 1.8.1.4). Catalysed by dihydrolipoyl dehydrogenase: lpdA (G3545_03555), G3545_22650.
Step 7: Succinyl-CoA <=> Succinate. ATP + Succinate + CoA <=> ADP + Orthophosphate + Succinyl-CoA (R00405, EC 6.2.1.5). Catalysed by succinyl-CoA synthetase alpha subunit: sucD (G3545_24630), G3545_26945; succinyl-CoA synthetase beta subunit: sucC (G3545_24635), G3545_26950.
Step 8: Succinate <=> Fumarate. Quinone + Succinate <=> Hydroquinone + Fumarate (R02164, EC 1.3.5.1). Catalysed by succinate dehydrogenase flavoprotein subunit: G3545_22600, G3545_25800; succinate dehydrogenase iron-sulfur subunit: G3545_22605; succinate dehydrogenase cytochrome b subunit: sdhC (G3545_22590); succinate dehydrogenase membrane anchor subunit: sdhD (G3545_22595).
Step 9: Fumarate <=> (S)-Malate. (S)-Malate <=> Fumarate + H2O (R01082, EC 4.2.1.2). Catalysed by fumarate hydratase, class II: fumC (G3545_24105).
Step 10: (S)-Malate <=> Oxaloacetate. (S)-Malate + NAD+ <=> Oxaloacetate + NADH + H+ (R00342, EC 1.1.1.37). Catalysed by malate dehydrogenase: mdh (G3545_22670).

## Reaction sequence 4
Step 1: Glycerone phosphate <=> D-Glyceraldehyde 3-phosphate. Reaction R01015 (G3545_03645), as in step 4 of reaction sequence 1.
Step 2: D-Glyceraldehyde 3-phosphate <=> 3-Phospho-D-glyceroyl phosphate. Reaction R01061 (gap), as in step 3 of reaction sequence 1.
Step 3: 3-Phospho-D-glyceroyl phosphate <=> 3-Phospho-D-glycerate. Reaction R01512 (G3545_24235), as in step 2 of reaction sequence 1.
Step 4: 3-Phospho-D-glycerate <=> 2-Phospho-D-glycerate. 2-Phospho-D-glycerate <=> 3-Phospho-D-glycerate (R01518, EC 5.4.2.11). Catalysed by 2,3-bisphosphoglycerate-dependent phosphoglycerate mutase: G3545_12090.
Step 5: 2-Phospho-D-glycerate <=> Phosphoenolpyruvate. 2-Phospho-D-glycerate <=> Phosphoenolpyruvate + H2O (R00658, EC 4.2.1.11). Catalysed by enolase 1/2/3: eno (G3545_03585).
Step 6: Phosphoenolpyruvate => Pyruvate. ATP + Pyruvate <=> ADP + Phosphoenolpyruvate (R00200, EC 2.7.1.40). Catalysed by pyruvate kinase: pyk (G3545_26080).

## Reaction sequence 5
Step 1: Acetyl-CoA + Oxaloacetate <=> Citrate. Reaction R00351 (gltA), as in step 1 of reaction sequence 3.
Step 2: Citrate => cis-Aconitate. Reaction R01325 (acnA), as in step 2 of reaction sequence 3.
Step 3: cis-Aconitate => Isocitrate. Reaction R01900 (acnA), as in step 2 of reaction sequence 3.
Step 4: Isocitrate => Glyoxylate. Isocitrate <=> Succinate + Glyoxylate (R00479, EC 4.1.3.1). Catalysed by isocitrate/methylisocitrate lyase: aceA (G3545_14470).
Step 5: Acetyl-CoA + Glyoxylate <=> (S)-Malate. (S)-Malate + CoA <=> Acetyl-CoA + H2O + Glyoxylate (R00472, EC 2.3.3.9). Catalysed by malate synthase: G3545_14465, G3545_28405.
Step 6: (S)-Malate <=> Oxaloacetate. Reaction R00342 (mdh), as in step 10 of reaction sequence 3.

## Reaction sequence 6
Step 1: beta-D-Glucose 6-phosphate => D-Glucono-1,5-lactone 6-phosphate. Reaction R02736 (zwf, G3545_25910), as in step 1 of reaction sequence 2.
Step 2: D-Glucono-1,5-lactone 6-phosphate => 6-Phospho-D-gluconate. Reaction R02035 (pgl, G3545_19390), as in step 2 of reaction sequence 2.
Step 3: 6-Phospho-D-gluconate => 2-Dehydro-3-deoxy-6-phospho-D-gluconate. 6-Phospho-D-gluconate <=> 2-Dehydro-3-deoxy-6-phospho-D-gluconate + H2O (R02036, EC 4.2.1.12). Catalysed by phosphogluconate dehydratase: G3545_18845.
Step 4: 2-Dehydro-3-deoxy-6-phospho-D-gluconate <=> D-Glyceraldehyde 3-phosphate + Pyruvate (R05605, EC 4.1.2.14). Catalysed by 2-dehydro-3-deoxyphosphogluconate aldolase / (4S)-4-hydroxy-2-oxoglutarate aldolase: eda (G3545_24580).

## Reaction sequence 7
Step 1: Glycine + Lipoylprotein <=> [Protein]-S8-aminomethyldihydrolipoyllysine + CO2 (R03425, EC 1.4.4.2). Catalysed by glycine cleavage system P protein (glycine dehydrogenase): gcvP (G3545_12890).
Step 2: [Protein]-S8-aminomethyldihydrolipoyllysine + Tetrahydrofolate <=> Dihydrolipoylprotein + 5,10-Methylenetetrahydrofolate + Ammonia (R04125, EC 2.1.2.10). Catalysed by glycine cleavage system T protein (aminomethyltransferase): gcvT (G3545_12880).
Step 3: Dihydrolipoylprotein => Lipoylprotein. Dihydrolipoylprotein + NAD+ <=> Lipoylprotein + NADH + H+ (R03815, EC 1.8.1.4). Catalysed by dihydrolipoyl dehydrogenase: lpdA, G3545_22650.
Step 4: From the substrate of step 2: Glycine + Tetrahydrofolate => Ammonia + 5,10-Methylenetetrahydrofolate. Glycine + Tetrahydrofolate + NAD+ <=> 5,10-Methylenetetrahydrofolate + Ammonia + CO2 + NADH + H+ (R01221, EC 1.4.1.27). Catalysed by glycine cleavage system P protein (glycine dehydrogenase): gcvP; dihydrolipoyl dehydrogenase: lpdA, G3545_22650; glycine cleavage system T protein (aminomethyltransferase): gcvT; glycine cleavage system H protein: gcvH (G3545_12885).

## Reaction sequence 8
Step 1: 3-Phospho-D-glycerate => 3-Phosphonooxypyruvate. 3-Phospho-D-glycerate + NAD+ <=> 3-Phosphonooxypyruvate + NADH + H+ (R01513, EC 1.1.1.95). Catalysed by D-3-phosphoglycerate dehydrogenase / 2-oxoglutarate reductase: G3545_10545, G3545_15760, G3545_16205, G3545_16240, G3545_19475, G3545_24575.
Step 2: 3-Phosphonooxypyruvate => O-Phospho-L-serine. O-Phospho-L-serine + 2-Oxoglutarate <=> 3-Phosphonooxypyruvate + L-Glutamate (R04173, EC 2.6.1.52). Catalysed by phosphoserine aminotransferase: G3545_24570.
Step 3: O-Phospho-L-serine => L-Serine. O-Phospho-L-serine + H2O <=> L-Serine + Orthophosphate (R00582, EC 3.1.3.3). Catalysed by phosphoserine phosphatase: serB (G3545_24005).

## Reaction sequence 9
Step 1: Propanoyl-CoA => (S)-Methylmalonyl-CoA. ATP + Propanoyl-CoA + HCO3- <=> ADP + Orthophosphate + (S)-Methylmalonyl-CoA (R01859, EC 6.4.1.3). Catalysed by propionyl-CoA carboxylase alpha subunit: G3545_13155; propionyl-CoA carboxylase beta subunit: G3545_13150.
Step 2: (S)-Methylmalonyl-CoA => (R)-Methylmalonyl-CoA. (R)-Methylmalonyl-CoA <=> (S)-Methylmalonyl-CoA (R02765, EC 5.1.99.1). Catalysed by methylmalonyl-CoA/ethylmalonyl-CoA epimerase: mce (G3545_03930).
Step 3: (R)-Methylmalonyl-CoA <=> Succinyl-CoA (R00833, EC 5.4.99.2). Catalysed by methylmalonyl-CoA mutase: G3545_13160, scpA (G3545_13180).

## Reaction sequence 10
Step 1: L-Serine => O-Acetyl-L-serine. L-Serine + Acetyl-CoA <=> O-Acetyl-L-serine + CoA (R00586, EC 2.3.1.30). Catalysed by serine O-acetyltransferase: cysE (G3545_01560).
Step 2: O-Acetyl-L-serine + Hydrogen sulfide => L-Cysteine. O-Acetyl-L-serine + Hydrogen sulfide <=> L-Cysteine + Acetate (R00897, EC 2.5.1.47). Catalysed by cysteine synthase: G3545_05260, G3545_06670, cysK (G3545_17080).

## Reaction sequence 11
Step 1: Acetyl-CoA <=> Acetyl phosphate. Acetyl-CoA + Orthophosphate <=> CoA + Acetyl phosphate (R00230, EC 2.3.1.8). Catalysed by phosphate acetyltransferase: G3545_11725.
Step 2: Acetyl phosphate <=> Acetate. ATP + Acetate <=> ADP + Acetyl phosphate (R00315, EC 2.7.2.1). Catalysed by acetate kinase: G3545_27730.

## Reaction sequence 12
Step 1: (S)-Malate <=> Pyruvate + CO2. (S)-Malate + NADP+ <=> Pyruvate + CO2 + NADPH + H+ (R00216, EC 1.1.1.40). Catalysed by malate dehydrogenase (oxaloacetate-decarboxylating)(NADP+): G3545_05825.
Step 2: Pyruvate => Phosphoenolpyruvate. ATP + Pyruvate + Orthophosphate <=> AMP + Phosphoenolpyruvate + Diphosphate (R00206, EC 2.7.9.1). Catalysed by pyruvate, orthophosphate dikinase: G3545_16705.

## Reaction sequence 13 (genes listed for only part of it)
Step 1: alpha-D-Glucose => alpha-D-Glucose 6-phosphate. ATP + alpha-D-Glucose <=> ADP + alpha-D-Glucose 6-phosphate (R01786, EC 2.7.1.2). Catalysed by glucokinase: G3545_25130. Alternatively: Polyphosphate + alpha-D-Glucose <=> Polyphosphate + alpha-D-Glucose 6-phosphate (R02189, EC 2.7.1.63). Catalysed by polyphosphate glucokinase: G3545_25895.
Step 2: alpha-D-Glucose 6-phosphate <=> D-Fructose 6-phosphate. Reaction R13199 (pgi), as in step 9 of reaction sequence 2.
Step 3: D-Fructose 6-phosphate => D-Fructose 1,6-bisphosphate. Reaction R00756 or R05805. No gene is listed for this step.
Step 4: D-Fructose 1,6-bisphosphate <=> Glycerone phosphate + D-Glyceraldehyde 3-phosphate. Reaction R01068 (G3545_24230, G3545_09835, G3545_23755), as in step 5 of reaction sequence 1.
Step 5: Glycerone phosphate <=> D-Glyceraldehyde 3-phosphate. Reaction R01015 (G3545_03645), as in step 4 of reaction sequence 1.
Step 6: D-Glyceraldehyde 3-phosphate <=> 3-Phospho-D-glyceroyl phosphate. Reaction R01061 (gap), as in step 3 of reaction sequence 1.
Step 7: 3-Phospho-D-glyceroyl phosphate <=> 3-Phospho-D-glycerate. Reaction R01512 (G3545_24235), as in step 2 of reaction sequence 1.
Step 8: 3-Phospho-D-glycerate <=> 2-Phospho-D-glycerate. Reaction R01518 (G3545_12090), as in step 4 of reaction sequence 4.
Step 9: 2-Phospho-D-glycerate <=> Phosphoenolpyruvate. Reaction R00658 (eno), as in step 5 of reaction sequence 4.
Step 10: Phosphoenolpyruvate => Pyruvate. Reaction R00200 (pyk), as in step 6 of reaction sequence 4.

## Reaction sequence 14 (genes listed for only part of it)
Step 1: Acetyl-CoA <=> Pyruvate. Reaction R01196 or R10866. No gene is listed for this step.
Step 2: Pyruvate => Phosphoenolpyruvate. Reaction R00206 (G3545_16705), as in step 2 of reaction sequence 12.
Step 3: Phosphoenolpyruvate => Oxaloacetate. Orthophosphate + Oxaloacetate <=> H2O + Phosphoenolpyruvate + CO2 (R00345, EC 4.1.1.31). Catalysed by phosphoenolpyruvate carboxylase: ppc (G3545_28335).
- Alternative to steps 2-3: Pyruvate => Oxaloacetate. ATP + Pyruvate + HCO3- <=> ADP + Orthophosphate + Oxaloacetate (R00344, EC 6.4.1.1). Catalysed by pyruvate carboxylase: pyc (G3545_26085).
Step 4: Oxaloacetate <=> (S)-Malate. Reaction R00342 (mdh), as in step 10 of reaction sequence 3.
Step 5: (S)-Malate <=> Fumarate. Reaction R01082 (fumC), as in step 9 of reaction sequence 3.
Step 6: Fumarate <=> Succinate. Reaction R02164 (G3545_22600, G3545_25800, G3545_22605, sdhC, sdhD), as in step 8 of reaction sequence 3.
Step 7: Succinate <=> Succinyl-CoA. Reaction R00405 (sucD, G3545_26945, sucC, G3545_26950), as in step 7 of reaction sequence 3.
Step 8: Succinyl-CoA <=> 2-Oxoglutarate. Reaction R01197. No gene is listed for this step.
Step 9: 2-Oxoglutarate <=> Isocitrate. Reaction R00267 (G3545_01080), as in step 3 of reaction sequence 3.
Step 10: Isocitrate => cis-Aconitate. Reaction R01900 (acnA), as in step 2 of reaction sequence 3.
Step 11: cis-Aconitate => Citrate. Reaction R01325 (acnA), as in step 2 of reaction sequence 3.
Step 12: Citrate => (3S)-Citryl-CoA. Reaction R01322. No gene is listed for this step.
Step 13: (3S)-Citryl-CoA => Oxaloacetate + Acetyl-CoA. Reaction R00354. No gene is listed for this step.

## Reaction sequence 15 (genes listed for only part of it)
Step 1: D-Ribulose 1,5-bisphosphate => 2-Phosphoglycolate + 3-Phospho-D-glycerate. D-Ribulose 1,5-bisphosphate + Oxygen <=> 3-Phospho-D-glycerate + 2-Phosphoglycolate (R03140, EC 4.1.1.39). Catalysed by ribulose-bisphosphate carboxylase large chain: G3545_09840; ribulose-bisphosphate carboxylase small chain: G3545_09845.
Step 2: 2-Phosphoglycolate => Glycolate. Reaction R01334. No gene is listed for this step.
Step 3: Glycolate + Oxygen => Glyoxylate + Hydrogen peroxide. Reaction R00475. No gene is listed for this step.
Step 4: Hydrogen peroxide => Oxygen. 2 Hydrogen peroxide <=> Oxygen + 2 H2O (R00009, EC 1.11.1.6). Catalysed by catalase: G3545_02275, G3545_15655.
Step 5: From the product of step 3: Glyoxylate + L-Glutamate => 2-Oxoglutarate + Glycine. Glycine + 2-Oxoglutarate <=> Glyoxylate + L-Glutamate (R00372, EC 2.6.1.44). Catalysed by alanine-glyoxylate transaminase / serine-glyoxylate transaminase / serine-pyruvate transaminase: G3545_27780.
- Alternative to step 5: Glyoxylate => Glycine. L-Alanine + Glyoxylate <=> Pyruvate + Glycine (R00369, EC 2.6.1.44). Catalysed by alanine-glyoxylate transaminase / serine-glyoxylate transaminase / serine-pyruvate transaminase: G3545_27780.
Step 6: Glycine => L-Serine. 5,10-Methylenetetrahydrofolate + Glycine + H2O <=> Tetrahydrofolate + L-Serine (R00945, EC 2.1.2.1). Catalysed by glycine hydroxymethyltransferase: G3545_02815.
Step 7: L-Serine + Glyoxylate <=> Hydroxypyruvate + Glycine (R00588, EC 2.6.1.45). Catalysed by alanine-glyoxylate transaminase / serine-glyoxylate transaminase / serine-pyruvate transaminase: G3545_27780.
Step 8: Hydroxypyruvate => D-Glycerate. Reaction R01388 or R01392. No gene is listed for this step.
Step 9: D-Glycerate => 3-Phospho-D-glycerate. Reaction R01514. No gene is listed for this step.
Step 10: From the product of step 7: Glycine => Ammonia. Reaction R01221 (gcvP, lpdA, G3545_22650, gcvT, gcvH), as in step 4 of reaction sequence 7.

## Reaction sequence 16 (genes listed for only part of it)
Step 1: Oxaloacetate + Propanoyl-CoA <=> 2-Methylcitrate. Reaction R00931. No gene is listed for this step.
Step 2: 2-Methylcitrate => 2-Methyl-trans-aconitate. Reaction R11263. No gene is listed for this step.
Step 3: 2-Methyl-trans-aconitate <=> (Z)-But-2-ene-1,2,3-tricarboxylate (R11264, EC 5.3.3.-). Catalysed by 2-methylaconitate isomerase: G3545_13555.
- Alternative to steps 2-3: 2-Methylcitrate => (Z)-But-2-ene-1,2,3-tricarboxylate. 2-Methylcitrate <=> (Z)-But-2-ene-1,2,3-tricarboxylate + H2O (R04424, EC 4.2.1.79). Catalysed by 2-methylcitrate dehydratase: G3545_07575, G3545_12765.
Step 4: (Z)-But-2-ene-1,2,3-tricarboxylate <=> (2S,3R)-3-Hydroxybutane-1,2,3-tricarboxylate. (2S,3R)-3-Hydroxybutane-1,2,3-tricarboxylate <=> (Z)-But-2-ene-1,2,3-tricarboxylate + H2O (R04425, EC 4.2.1.99). Catalysed by aconitate hydratase A / 2-methylisocitrate dehydratase: acnA.
Step 5: (2S,3R)-3-Hydroxybutane-1,2,3-tricarboxylate <=> Succinate. (2S,3R)-3-Hydroxybutane-1,2,3-tricarboxylate <=> Pyruvate + Succinate (R00409, EC 4.1.3.30). Catalysed by isocitrate/methylisocitrate lyase: aceA; methylisocitrate lyase: prpB (G3545_28800).
Step 6: Succinate <=> Fumarate. Reaction R02164 (G3545_22600, G3545_25800, G3545_22605, sdhC, sdhD), as in step 8 of reaction sequence 3.
Step 7: Fumarate <=> (S)-Malate. Reaction R01082 (fumC), as in step 9 of reaction sequence 3.
Step 8: (S)-Malate <=> Oxaloacetate. Reaction R00342 (mdh), as in step 10 of reaction sequence 3.

## Further reactions
- Acetyl-CoA => Malonyl-CoA. ATP + Acetyl-CoA + HCO3- <=> ADP + Orthophosphate + Malonyl-CoA (R00742, EC 6.4.1.2). Catalysed by acetyl-CoA carboxylase, biotin carboxylase subunit: accC (G3545_05765); acetyl-CoA carboxylase carboxyl transferase subunit alpha: G3545_25255; acetyl-CoA carboxylase carboxyl transferase subunit beta: G3545_17785; acetyl-CoA carboxylase biotin carboxyl carrier protein: G3545_05760, G3545_15565.
- Crotonoyl-CoA <=> (S)-3-Hydroxybutanoyl-CoA. (S)-3-Hydroxybutanoyl-CoA <=> Crotonoyl-CoA + H2O (R03026, EC 4.2.1.150). Catalysed by short-chain-enoyl-CoA hydratase: G3545_21940, G3545_27735.
- Acetoacetyl-CoA <=> Acetyl-CoA. 2 Acetyl-CoA <=> CoA + Acetoacetyl-CoA (R00238, EC 2.3.1.9). Catalysed by acetyl-CoA C-acetyltransferase: G3545_12955, G3545_25530.
- Acetoacetyl-CoA <=> (R)-3-Hydroxybutanoyl-CoA. (R)-3-Hydroxybutanoyl-CoA + NADP+ <=> Acetoacetyl-CoA + NADPH + H+ (R01977, EC 1.1.1.36). Catalysed by acetoacetyl-CoA reductase: phbB (G3545_25535).
- (2S)-Ethylmalonyl-CoA <=> (2R)-Ethylmalonyl-CoA (R09979, EC 5.1.99.1). Catalysed by methylmalonyl-CoA/ethylmalonyl-CoA epimerase: mce.
- D-Glycerate => 2-Phospho-D-glycerate. D-Glycerate + ATP <=> 2-Phospho-D-glycerate + ADP (R08572, EC 2.7.1.165). Catalysed by glycerate 2-kinase: G3545_24065.
- CO2 <=> Formylmethanofuran. Formylmethanofuran + 2 Oxidized ferredoxin + H2O <=> Methanofuran + 2 Reduced ferredoxin + CO2 + 2 H+ (R03015, EC 1.2.7.12). Catalysed by formylmethanofuran dehydrogenase subunit A: G3545_09750; formylmethanofuran dehydrogenase subunit B: G3545_09755; formylmethanofuran dehydrogenase subunit C: G3545_09740.
- Formylmethanofuran => 5-Formyl-5,6,7,8-tetrahydromethanopterin. Formylmethanofuran + 5,6,7,8-Tetrahydromethanopterin <=> Methanofuran + 5-Formyl-5,6,7,8-tetrahydromethanopterin (R03390, EC 2.3.1.101). Catalysed by formylmethanofuran--tetrahydromethanopterin N-formyltransferase: fhcD (G3545_09745).
- 5-Formyl-5,6,7,8-tetrahydromethanopterin <=> 5,10-Methenyltetrahydromethanopterin. 5,10-Methenyltetrahydromethanopterin + H2O <=> 5-Formyl-5,6,7,8-tetrahydromethanopterin + H+ (R03464, EC 3.5.4.27). Catalysed by methenyltetrahydromethanopterin cyclohydrolase: G3545_09780.
- Acetate => Acetyl-CoA. ATP + Acetate + CoA <=> AMP + Diphosphate + Acetyl-CoA (R00235, EC 6.2.1.1). Catalysed by acetyl-CoA synthetase: acs (G3545_25155).
- Formate + Tetrahydrofolate => 10-Formyltetrahydrofolate. Tetrahydrofolate + Formate + ATP <=> ADP + Orthophosphate + 10-Formyltetrahydrofolate (R00943, EC 6.3.4.3). Catalysed by formate--tetrahydrofolate ligase: G3545_01470.
- 10-Formyltetrahydrofolate => 5,10-Methenyltetrahydrofolate. 5,10-Methenyltetrahydrofolate + H2O <=> 10-Formyltetrahydrofolate + H+ (R01655, EC 3.5.4.9). Catalysed by methylenetetrahydrofolate dehydrogenase (NADP+) / methenyltetrahydrofolate cyclohydrolase: folD (G3545_13100).
- 5,10-Methenyltetrahydrofolate => 5,10-Methylenetetrahydrofolate. 5,10-Methylenetetrahydrofolate + NADP+ <=> 5,10-Methenyltetrahydrofolate + NADPH (R01220, EC 1.5.1.5). Catalysed by methylenetetrahydrofolate dehydrogenase (NADP+) / methenyltetrahydrofolate cyclohydrolase: folD.
- 5,10-Methylenetetrahydrofolate => 5-Methyltetrahydrofolate. 5-Methyltetrahydrofolate + NAD+ <=> 5,10-Methylenetetrahydrofolate + NADH + H+ (R07168, EC 1.5.1.54). Catalysed by methylenetetrahydrofolate reductase (NADH): metF (G3545_00160).
- 3-Oxopropanoate => Acetyl-CoA. 3-Oxopropanoate + CoA + NAD+ <=> Acetyl-CoA + CO2 + NADH + H+ (R00705, EC 1.2.1.18, 1.2.1.27). Catalysed by malonate-semialdehyde dehydrogenase (acetylating) / methylmalonate-semialdehyde dehydrogenase: G3545_21110.
- 3-Oxopropanoate => Acetyl-CoA. 3-Oxopropanoate + CoA + NADP+ <=> Acetyl-CoA + CO2 + NADPH + H+ (R00706, EC 1.2.1.18). Catalysed by malonate-semialdehyde dehydrogenase (acetylating) / methylmalonate-semialdehyde dehydrogenase: G3545_21110.
- 2-Dehydro-3-deoxy-D-gluconate => 2-Dehydro-3-deoxy-6-phospho-D-gluconate. ATP + 2-Dehydro-3-deoxy-D-gluconate <=> ADP + 2-Dehydro-3-deoxy-6-phospho-D-gluconate (R01541, EC 2.7.1.45). Catalysed by 2-dehydro-3-deoxygluconokinase: G3545_24740.
- Oxaloacetate => Phosphoenolpyruvate. ATP + Oxaloacetate <=> ADP + Phosphoenolpyruvate + CO2 (R00341, EC 4.1.1.49). Catalysed by phosphoenolpyruvate carboxykinase (ATP): G3545_15155.
- D-Ribose 5-phosphate <=> 5-Phospho-alpha-D-ribose 1-diphosphate. ATP + D-Ribose 5-phosphate <=> AMP + 5-Phospho-alpha-D-ribose 1-diphosphate (R01049, EC 2.7.6.1). Catalysed by ribose-phosphate pyrophosphokinase: G3545_28145.
- Pyruvate => Acetyl-CoA. Pyruvate + CoA + NAD+ <=> Acetyl-CoA + CO2 + NADH + H+ (R00209, EC 1.2.1.104). Catalysed by pyruvate dehydrogenase E1 component subunit alpha: pdhA (G3545_03575); pyruvate dehydrogenase E1 component subunit beta: G3545_03565; pyruvate dehydrogenase E1 component: G3545_26075; dihydrolipoyl dehydrogenase: lpdA, G3545_22650; pyruvate dehydrogenase E2 component (dihydrolipoyllysine-residue acetyltransferase): G3545_03560, G3545_23800.
- Succinate semialdehyde <=> 4-Hydroxybutanoic acid. 4-Hydroxybutanoic acid + NAD+ <=> Succinate semialdehyde + NADH + H+ (R01644, EC 1.1.1.61). Catalysed by 4-hydroxybutyrate dehydrogenase: G3545_21755.
- (S)-3-Hydroxybutanoyl-CoA <=> Acetoacetyl-CoA. (S)-3-Hydroxybutanoyl-CoA + NADP+ <=> Acetoacetyl-CoA + NADPH + H+ (R01976, EC 1.1.1.157). Catalysed by 3-hydroxybutyryl-CoA dehydrogenase: G3545_21165.
- 2-Oxoglutarate => Succinyl-CoA. 2-Oxoglutarate + CoA + NAD+ <=> Succinyl-CoA + CO2 + NADH + H+ (R08549, EC 1.2.1.105). Catalysed by 2-oxoglutarate dehydrogenase E1 component: G3545_22665; dihydrolipoyl dehydrogenase: lpdA, G3545_22650; 2-oxoglutarate dehydrogenase E2 component (dihydrolipoamide succinyltransferase): odhB.
- alpha-D-Glucose 6-phosphate <=> beta-D-Fructose 6-phosphate (R02740, EC 5.3.1.9). Catalysed by glucose-6-phosphate isomerase: pgi.
- L-Serine => Ammonia + Pyruvate. L-Serine <=> Pyruvate + Ammonia (R00220, EC 4.3.1.17, 4.3.1.19). Catalysed by L-serine dehydratase: G3545_24525; threonine dehydratase: G3545_00480, G3545_02785.
- Ammonia => Carbamoyl phosphate. ATP + Ammonia + HCO3- <=> ADP + Carbamoyl phosphate + H2O (R00150, EC 2.7.2.2). Catalysed by carbamate kinase: arcC (G3545_11715).
- Formylmethanofuran => Formate. Formylmethanofuran + H2O <=> Formate + Methanofuran (R08060, EC 1.2.7.12). Catalysed by formylmethanofuran dehydrogenase subunit A: G3545_09750; formylmethanofuran dehydrogenase subunit B: G3545_09755; formylmethanofuran dehydrogenase subunit C: G3545_09740.
- Formate => CO2. Formate + NAD+ <=> H+ + CO2 + NADH (R00519, EC 1.17.1.9). Catalysed by formate dehydrogenase: G3545_22865; formate dehydrogenase major subunit: fdhF (G3545_18525), fdnG (G3545_26000), G3545_26300; formate dehydrogenase iron-sulfur subunit: G3545_18530, fdxH (G3545_26005), G3545_26305; formate dehydrogenase subunit delta: G3545_18515; formate dehydrogenase subunit gamma: G3545_18535, G3545_26010, G3545_26310.
- 5,10-Methylenetetrahydromethanopterin => 5,10-Methenyltetrahydromethanopterin. 5,10-Methylenetetrahydromethanopterin + NADP+ <=> 5,10-Methenyltetrahydromethanopterin + NADPH (R08059, EC 1.5.1.-). Catalysed by methylene-tetrahydromethanopterin dehydrogenase: G3545_09770.
- Dimethylamine => Methylamine. Dimethylamine + H2O + Electron-transferring flavoprotein <=> Methylamine + Formaldehyde + Reduced electron-transferring flavoprotein (R01588, EC 1.5.8.1). Catalysed by dimethylamine/trimethylamine dehydrogenase: G3545_26390.
- Trimethylamine => Dimethylamine. Trimethylamine + H2O + Electron-transferring flavoprotein <=> Dimethylamine + Formaldehyde + Reduced electron-transferring flavoprotein (R02511, EC 1.5.8.2). Catalysed by dimethylamine/trimethylamine dehydrogenase: G3545_26390.
- D-Gluconic acid => 6-Phospho-D-gluconate. ATP + D-Gluconic acid <=> ADP + 6-Phospho-D-gluconate (R01737, EC 2.7.1.12). Catalysed by gluconokinase: G3545_13510.
- Formaldehyde => Formate. S-Formylglutathione + H2O <=> Formate + Glutathione (R00527, EC 3.1.2.12). Catalysed by S-formylglutathione hydrolase: fghA (G3545_11760).
- Formaldehyde => Formate. S-(Hydroxymethyl)glutathione + NAD+ <=> S-Formylglutathione + NADH + H+ (R06983, EC 1.1.1.284). Catalysed by S-(hydroxymethyl)glutathione dehydrogenase / alcohol dehydrogenase: G3545_11755.
- Formaldehyde => 5,10-Methylenetetrahydromethanopterin. 5,6,7,8-Tetrahydromethanopterin + Formaldehyde <=> 5,10-Methylenetetrahydromethanopterin + H2O (R08058, EC 4.2.1.147). Catalysed by 5,6,7,8-tetrahydromethanopterin hydro-lyase: fae (G3545_09615), fae (G3545_09875).
- Formamide => Formate + Ammonia. Formamide + H2O <=> Formate + Ammonia (R00524, EC 3.5.1.49). Catalysed by formamidase: G3545_09270.
- D-Glucono-1,5-lactone => D-Gluconic acid. D-Glucono-1,5-lactone + H2O <=> D-Gluconic acid (R01519, EC 3.1.1.17). Catalysed by gluconolactonase: G3545_04950, G3545_04955, G3545_04960, G3545_04965, G3545_05060, G3545_11170, G3545_23025.

This pathway is Carbon metabolism - Starkeya sp. ORNL1.
KEGG pathway star01200
Class: Pathway map

Carbon metabolism is the most basic aspect of life. This map presents an overall view of central carbon metabolism, where the number of carbons is shown for each compound denoted by a circle, excluding a cofactor (CoA, CoM, THF, or THMPT) that is replaced by an asterisk. The map contains carbon utilization pathways of glycolysis (map00010), pentose phosphate pathway (map00030), and citrate cycle (map00020), and six known carbon fixation pathways (map00710 and map00720) as well as some pathways of methane metabolism (map00680). The six carbon fixation pathways are: (1) reductive pentose phosphate cycle (Calvin cycle) in plants and cyanobacteria that perform oxygenic photosynthesis, (2) reductive citrate cycle in photosynthetic green sulfur bacteria and some chemolithoautotrophs, (3) 3-hydroxypropionate bi-cycle in photosynthetic green nonsulfur bacteria, two variants of 4-hydroxybutyrate pathways in Crenarchaeota called (4) hydroxypropionate-hydroxybutyrate cycle and (5) dicarboxylate-hydroxybutyrate cycle, and (6) reductive acetyl-CoA pathway in methanogenic bacteria.

## Modules complete in this genome
- Serine biosynthesis, glycerate-3P => serine (M00020)
- Cysteine biosynthesis, serine => cysteine (M00021)
- Citrate cycle, first carbon oxidation, oxaloacetate => 2-oxoglutarate (M00010)
- Citrate cycle, second carbon oxidation, 2-oxoglutarate => oxaloacetate (M00011)
- Glyoxylate cycle (M00012)
- Glycolysis, core module involving three-carbon compounds (M00002)
- Pentose phosphate pathway (Pentose phosphate cycle) (M00004)
- PRPP biosynthesis, ribose-5P => PRPP (M00005)
- Pentose phosphate pathway, oxidative phase, glucose-6P => ribulose-5P (M00006)
- Pentose phosphate pathway, non-oxidative phase, fructose-6P => ribose-5P (M00007)
- Entner-Doudoroff pathway, glucose-6P => glyceraldehyde-3P + pyruvate (M00008)
- Citrate cycle (TCA cycle, Krebs cycle) (M00009)
- Propanoyl-CoA metabolism, propanoyl-CoA => succinyl-CoA (M00741)
- Glycine cleavage system (M00621)
- Phosphate acetyltransferase-acetate kinase pathway, acetyl-CoA => acetate (M00579)
- CAM (Crassulacean acid metabolism), dark (M00168)
- Pyruvate oxidation, pyruvate => acetyl-CoA (M00307)
- Reductive pentose phosphate cycle (Calvin cycle) (M00165)
- CAM (Crassulacean acid metabolism), light (M00169)
